Inorganic Ion Transport and Metabolism in an organism or community that the file does not name
Subsystem of NP_bin_8_pep (JianfengLiu1/Biohydrogen_GEMs_iMeta), a genome-scale metabolic model of an organism or community that the file does not name. It holds 9 reactions and 3 genes.
The model file names no subsystems; reactions are grouped by the subsystem or pathway that their identifiers have in BiGG, VMH, KEGG or MetaCyc, so a group may be only a fragment of its pathway.

1. Calcium / sodium antiporter (1:1) (CAt6pp)
   Calcium [cytosol] + Sodium [periplasm] <-> Calcium [periplasm] + Sodium [cytosol]
   Genes: NP_bin_8_GM000744

2. Dicitrate Fe(III) binding (spontaneous) (FE3DCITexs)
   2 Citrate + Iron (Fe3+) -> Fe(III)dicitrate  (extracellular space)
   Genes: none (spontaneous)

3. Hydrogen sulfide oxidation (H2SO)
   Hydrogen sulfide + 2 O2 -> 2 H+ + Sulfate  (cytosol)
   Genes: none (spontaneous)

4. Ammonia reversible transport (periplasm) (NH4tpp)
   Ammonium [periplasm] <-> Ammonium [cytosol]
   Genes: none (spontaneous)

5. NO transport (diffusion) (NOtpp)
   Nitric oxide [periplasm] <-> Nitric oxide [cytosol]
   Genes: none (spontaneous)

6. O2 transport via diffusion (periplasm) (O2tpp)
   O2 [periplasm] <-> O2 [cytosol]
   Genes: none (spontaneous)

7. Phosphate reversible transport via symport (periplasm) (PIt2rpp)
   H+ [periplasm] + Phosphate [periplasm] -> H+ [cytosol] + Phosphate [cytosol]

8. Potassium transport in via proton symport (periplasm) (Kt2pp)
   H+ [periplasm] + Potassium [periplasm] -> H+ [cytosol] + Potassium [cytosol]
   Genes: NP_bin_8_GM001074

9. Potassium transport out via proton antiport (periplasm) (Kt3pp)
   H+ [periplasm] + Potassium [cytosol] -> H+ [cytosol] + Potassium [periplasm]
   Genes: NP_bin_8_GM001139

Genes: NP_bin_8_GM000744, NP_bin_8_GM001074, NP_bin_8_GM001139